EMBL GEMs Meiothermus silvanus DSM 9946: Nucleotides and nucleic acids
Organism: Meiothermus silvanus DSM 9946
9 reactions and 6 genes.
The model file names no subsystems; reactions are grouped by the subsystem or pathway that their identifiers have in BiGG, VMH, KEGG or MetaCyc, so a group may be only a fragment of its pathway.

1. 3  nucleotidase  3  AMP (3NUCLE1), EC 3.1.3.6
   H2O + 3'-AMP => Adenosine + Phosphate  (cytosol)
   Genes: WP_013158882.1

2. 3  nucleotidase  3  UMP (3NUCLE2), EC 3.1.3.6
   H2O + 3'-UMP => Phosphate + Uridine  (cytosol)
   Genes: WP_013158882.1

3. 3  nucleotidase  3  cMP (3NUCLE3), EC 3.1.3.6
   H2O + 3'-cmp => Cytidine + Phosphate  (cytosol)
   Genes: WP_013158882.1

4. 3  nucleotidase  guanosine 3  phosphate (3NUCLE4), EC 3.1.3.6
   H2O + 3'-GMP => Guanosine + Phosphate  (cytosol)
   Genes: WP_013158882.1

5. Deoxycytidine kinase (ADADir), EC 2.7.1.145, 2.7.1.213, 2.7.1.74
   ATP + Deoxycytidine => ADP + DCMP + H+  (cytosol)
   Genes: WP_013158849.1

6. Deoxyinosine kinase (DINSK)
   ATP + Deoxyinosine => ADP + DIMP  (cytosol)
   Genes: WP_013158848.1

7. NAD kinase  dTTP (NADK5), EC 2.7.1.23
   DTTP + NAD+ => DTDP + H+ + NADP+  (cytosol)

8. Phosphoribosylaminoimidazole synthetase (PRAIS_1), EC 6.3.3.1
   ATP + 2-(Formamido)-N1-(5-phospho-D-ribosyl)acetamidine => ADP + 5-amino-1-(5-phospho-D-ribosyl)imidazole + H+ + Phosphate  (cytosol)
   Genes: WP_013159166.1

9. Uricase (URIC), EC 1.7.3.3
   2 H2O + O2 + Urate => Allantoin + CO2 + Hydrogen peroxide  (cytosol)
   Genes: WP_013158218.1 or WP_041653349.1

Genes: WP_013158882.1, WP_013158849.1, WP_013158848.1, WP_013159166.1, WP_013158218.1, WP_041653349.1